One subsystem of KBase model GCF_000247715.1, a genome-scale metabolic model of Gordonia polyisoprenivorans VH2: 28 reactions and 39 genes.
The model file names no subsystems; reactions are grouped by the subsystem or pathway that their identifiers have in BiGG, VMH, KEGG or MetaCyc, so a group may be only a fragment of its pathway.

- trans-4-Hydroxy-L-proline <=> cis-4-Hydroxy-D-proline in the cytosol. trans-4-Hydroxy-L-proline 2-epimerase (EC 5.1.1.8), encoded by GPOL_RS04165.
- O2 + cis-4-Hydroxy-D-proline => H2O2 + H+ + 1-Pyrroline-4-hydroxy-2-carboxylate in the cytosol. cis-4-Hydroxy-D-proline:oxygen oxidoreductase (deaminating) (EC 1.4.3.3), encoded by GPOL_RS04150.
- NH3 + 2,5-Dioxopentanoate => H2O + H+ + 1-Pyrroline-4-hydroxy-2-carboxylate in the cytosol. 1-Pyrroline-4-hydroxy-2-carboxylate aminohydrolase (decyclizing) (EC 3.5.4.22), encoded by GPOL_RS04160.
- H2O + L-Arginine => NH3 + Citrulline in the cytosol. L-Arginine iminohydrolase (EC 3.5.3.6), encoded by GPOL_RS06620 and GPOL_RS04925.
- O2 + D-Proline => H2O2 + H+ + 1-Pyrroline-2-carboxylate in the cytosol. D-Proline:oxygen oxidoreductase (deaminating) (EC 1.4.3.3), encoded by GPOL_RS04150.
- 2-Oxoglutarate + N-Acetylornithine <=> L-Glutamate + 2-Acetamido-5-oxopentanoate in the cytosol. N2-Acetyl-L-ornithine:2-oxoglutarate aminotransferase (EC 2.6.1.11), encoded by GPOL_RS13075.
- ATP + L-Glutamate <=> ADP + L-Glutamyl 5-phosphate in the cytosol. ATP:L-glutamate 5-phosphotransferase (EC 2.7.2.11), encoded by proB.
- NADPH + H+ + L-Glutamyl 5-phosphate => NADP + Phosphate + L-Glutamate5-semialdehyde in the cytosol. L-glutamate-5-semialdehyde:NADP+ 5-oxidoreductase (phosphorylating) (EC 1.2.1.41), encoded by GPOL_RS14930.
- L-Glutamate5-semialdehyde => H2O + H+ + 1-Pyrroline-5-carboxylate in the cytosol. L-glutamate 5-semialdehyde dehydratase (spontaneous), no gene assigned.
- FAD + L-Proline <=> FADH2 + 1-Pyrroline-5-carboxylate in the cytosol. Proline dehydrogenase (EC 1.5.99.8), encoded by GPOL_RS13780 and GPOL_RS19455.
- NADP + L-Proline <=> NADPH + 2 H+ + 1-Pyrroline-5-carboxylate in the cytosol. L-Proline:NADP+ 5-oxidoreductase (EC 1.5.1.2), encoded by proC.
- NAD + L-Proline <=> NADH + 2 H+ + 1-Pyrroline-5-carboxylate in the cytosol. L-Proline:NAD+ 5-oxidoreductase (EC 1.5.1.2), encoded by proC.
- 2-Oxoglutarate + Ornithine <=> L-Glutamate + L-Glutamate5-semialdehyde in the cytosol. L-Ornithine:2-oxo-acid aminotransferase (EC 2.6.1.13), encoded by GPOL_RS07605.
- Acetyl-CoA + L-Glutamate => CoA + H+ + N-Acetyl-L-glutamate in the cytosol. Acetyl-CoA:L-glutamate N-acetyltransferase (EC 2.3.1.1), encoded by argJ.
- L-Glutamate + N-Acetylornithine <=> Ornithine + N-Acetyl-L-glutamate in the cytosol. N2-Acetyl-L-ornithine:L-glutamate N-acetyltransferase (EC 2.3.1.35), encoded by argJ.
- Ornithine => NH3 + L-Proline in the cytosol. L-ornithine ammonia-lyase (cyclizing; L-proline-forming) (EC 4.3.1.12), encoded by GPOL_RS16700.
- H2O + N-Acetylornithine <=> Acetate + Ornithine in the cytosol. N2-Acetyl-L-ornithine amidohydrolase (EC 3.5.1.14, 3.5.1.16), encoded by GPOL_RS22110.
- Ornithine + Carbamoylphosphate => Phosphate + H+ + Citrulline in the cytosol. Carbamoyl-phosphate:L-ornithine carbamoyltransferase (EC 2.1.3.3), encoded by argF.
- Ornithine + H+ => CO2 + Putrescine in the cytosol. L-ornithine carboxy-lyase (putrescine-forming) (EC 4.1.1.17), no gene assigned.
- ATP + N-Acetyl-L-glutamate <=> ADP + n-acetylglutamyl-phosphate in the cytosol. ATP:N-acetyl-L-glutamate 5-phosphotransferase (EC 2.7.2.8), encoded by argB.
- NADPH + H+ + n-acetylglutamyl-phosphate => NADP + Phosphate + 2-Acetamido-5-oxopentanoate in the cytosol. N-acetyl-L-glutamate-5-semialdehyde:NADP+ 5-oxidoreductase (phosphrylating) (EC 1.2.1.38), encoded by argC.
- H2O + NAD + L-Glutamate5-semialdehyde => NADH + L-Glutamate + 2 H+ in the cytosol. L-Glutamate 5-semialdehyde:NAD+ oxidoreductase (EC 1.2.1.88, 1.5.1.12), encoded by GPOL_RS13780 and pruA.
- H2O + 4-Guanidinobutanamide => NH3 + 4-Guanidinobutanoate in the cytosol. 4-Guanidinobutanamide amidohydrolase (EC 3.5.1.4), encoded by GPOL_RS04835 and GPOL_RS14750 and GPOL_RS23515 and GPOL_RS23490.
- FAD + trans-4-Hydroxy-L-proline <=> FADH2 + 3-Hydroxy-L-1-pyrroline-5-carboxylate in the cytosol. trans-4-Hydroxy-L-proline:(acceptor) oxidoreductase (EC 1.5.-.-), encoded by GPOL_RS13780 and GPOL_RS19455.
- H2O + NADP + 4-Aminobutanal => NADPH + 2 H+ + GABA in the cytosol. 4-Aminobutyraldehyde:NAD+ oxidoreductase (EC 1.2.1.3), encoded by GPOL_RS00320 and GPOL_RS01280 and GPOL_RS21345 and exaC and GPOL_RS08260 and GPOL_RS25965 and GPOL_RS01560 and GPOL_RS18465 and GPOL_RS21665 and GPOL_RS16640 and GPOL_RS18595 and GPOL_RS07340.
- H2O + NAD + 4-Aminobutanal => NADH + 2 H+ + GABA in the cytosol. 4-aminobutanal:NAD+ 1-oxidoreductase (EC 1.2.1.-, 1.2.1.19, 1.2.1.3), encoded by GPOL_RS01280 and GPOL_RS00320 and GPOL_RS21345 and exaC and GPOL_RS08260 and GPOL_RS25965 and GPOL_RS01560 and GPOL_RS18465 and GPOL_RS21665 and GPOL_RS16640 and GPOL_RS18595 and GPOL_RS07340.
- H2O + 3 H+ + Allophanate => 2 CO2 + 2 NH3 in the cytosol. Urea-1-carboxylate amidohydrolase (EC 3.5.1.54), encoded by atzF or (GPOL_RS19675 and GPOL_RS19680).
- H2O + Agmatine => NH3 + N-Carbamoylputrescine in the cytosol. Agmatine iminohydrolase (EC 3.5.3.12), encoded by GPOL_RS13415.

Genes: GPOL_RS04165, proB, argJ, GPOL_RS04160, GPOL_RS06620, GPOL_RS04925, GPOL_RS16700, GPOL_RS13780, GPOL_RS19455, GPOL_RS04150, GPOL_RS13075, GPOL_RS04835, GPOL_RS14750, GPOL_RS23515, GPOL_RS23490, argB, proC, GPOL_RS22110, GPOL_RS00320, GPOL_RS01280, GPOL_RS21345, exaC, GPOL_RS08260, GPOL_RS25965, GPOL_RS01560, GPOL_RS18465, GPOL_RS21665, GPOL_RS16640, GPOL_RS18595, GPOL_RS07340, GPOL_RS14930, GPOL_RS07605, argC, pruA, atzF, GPOL_RS19675, GPOL_RS19680, GPOL_RS13415, argF

Subsystem: Arginine and proline metabolism